One subsystem of Model Exported from COBRA Toolbox (emilpaulitz/PCM), a genome-scale metabolic model of an organism or community that the file does not name: 13 reactions and 2 genes.

1. NAD+ phosphohydrolase, EC 3.6.1.22, 3.6.1.9
   H2O, water + Nicotinamide adenine dinucleotide + 0.00900115 prot_Q94A82 -> Adenosine 5-monophosphate + 2 H+, proton + Nicotinamide D-ribonucleotide  (chloroplast)
   Genes: At5g20070
   Note: Imported from aragem model, gpr from Uniprot

2. ATP:nicotinamide-nucleotide adenylyltransferase, EC 2.7.7.1, 2.7.7.18
   Adenosine 5-triphosphate + H+, proton + Nicotinamide D-ribonucleotide + 0.44804 prot_standard -> Diphosphate, Pyrophosphate + Nicotinamide adenine dinucleotide  (chloroplast)
   Note: Evidence and GPR from Uniprot or BRENDA

3. nicotinamide amidohydrolase, EC 3.5.1.19
   H2O, water + H+, proton + Nicotinamide + 0.44804 prot_standard -> Nicotinate + Ammonia  (chloroplast)
   Note: Evidence and GPR from Uniprot or BRENDA

4. 5-phospho-alpha-D-ribose 1-diphosphate:nicotinate ligase (ADP, diphosphate-forming), EC 6.3.4.21
   H2O, water + Adenosine 5-triphosphate + Nicotinate + 5-Phosphoribosyl 1-pyrophosphate + 0.44804 prot_standard -> Adenosine 5-diphosphate + Orthophosphate + Diphosphate, Pyrophosphate + H+, proton + Nicotinic acid ribonucleotide  (chloroplast)
   Note: Evidence and GPR from Uniprot or BRENDA

5. ATP:nicotinamide-nucleotide adenylyltransferase, EC 2.7.7.1, 2.7.7.18
   Adenosine 5-triphosphate + H+, proton + Nicotinic acid ribonucleotide + 0.44804 prot_standard -> Diphosphate, Pyrophosphate + Deamino-NAD+  (chloroplast)
   Note: Evidence and GPR from Uniprot or BRENDA

6. deamido-NAD+:ammonia ligase (AMP-forming), EC 6.3.1.5, 6.3.5.1
   Adenosine 5-triphosphate + Deamino-NAD+ + Ammonia + 0.44804 prot_standard -> Adenosine 5-monophosphate + Diphosphate, Pyrophosphate + H+, proton + Nicotinamide adenine dinucleotide  (chloroplast)
   Note: Evidence and GPR from Uniprot or BRENDA

7. deamido-NAD+:L-glutamine amido-ligase (AMP-forming), EC 6.3.5.1
   H2O, water + Adenosine 5-triphosphate + Glutamine + Deamino-NAD+ + 0.44804 prot_standard -> Adenosine 5-monophosphate + Diphosphate, Pyrophosphate + Glutamate + H+, proton + Nicotinamide adenine dinucleotide  (chloroplast)
   Note: Evidence and GPR from Uniprot or BRENDA

8. deamino-NAD+ nucleotidohydrolase, EC 3.6.1.22, 3.6.1.9
   H2O, water + Deamino-NAD+ + 0.00900115 prot_Q94A82 -> Adenosine 5-monophosphate + 2 H+, proton + Nicotinic acid ribonucleotide  (chloroplast)
   Genes: At5g20070
   Note: Imported from aragem model, gpr from Uniprot

9. NADPH:NAD+ oxidoreductase, EC 1.6.1.1, 1.6.1.2, 1.6.1.3
   Nicotinamide adenine dinucleotide phosphate - reduced + Nicotinamide adenine dinucleotide + 0.44804 prot_standard -> Nicotinamide adenine dinucleotide - reduced + Nicotinamide adenine dinucleotide phosphate  (chloroplast)

10. NADPH:NAD+ oxidoreductase (reversible), EC 1.6.1.1, 1.6.1.2, 1.6.1.3
   Nicotinamide adenine dinucleotide - reduced + Nicotinamide adenine dinucleotide phosphate + 0.44804 prot_standard -> Nicotinamide adenine dinucleotide phosphate - reduced + Nicotinamide adenine dinucleotide  (chloroplast)

11. NADP+ 2'-phosphohydrolase, EC 3.1.3.108
   H2O, water + Nicotinamide adenine dinucleotide phosphate + 0.44804 prot_standard -> Orthophosphate + Nicotinamide adenine dinucleotide  (chloroplast)
   Note: Evidence and GPR from Uniprot or BRENDA

12. L-aspartate:oxygen oxidoreductase, EC 1.4.3.16
   O2, oxygen + Aspartate + 1.56284 prot_G01214 -> Hydrogen peroxide + iminoaspartate  (chloroplast)
   Genes: ATAre_6_5G22530

13. succinate-semialdehyde:NAD+ oxidoreductase, EC 1.2.1.16, 1.2.1.24
   H2O, water + Succinate semialdehyde + Nicotinamide adenine dinucleotide + 0.44804 prot_standard -> Nicotinamide adenine dinucleotide - reduced + Succinate + H+, proton  (chloroplast)
   Note: Evidence and GPR from Uniprot or BRENDA

Genes: At5g20070, ATAre_6_5G22530

Subsystem: Nicotinate and nicotinamide metabolism